One subsystem of L_lactis_3A (DriesClose/Validation-PaRMMoSaHN), a genome-scale metabolic model of an organism or community that the file does not name: 4 reactions and 2 genes.

reaction | equation | compartment | EC | gene rule | PMID
5-Methyltetrahydropteroyltri-L-glutamate:L-homocysteine S-methyltransferase | Homocysteine + 5-Methyltetrahydropteroyltri-L-glutamate -> L-Methionine + Tetrahydropteroyltri-L-glutamate | cytosol | 2.1.1.14 | EABAIN_06750 | -
ATP:L-methionine S-adenosyltransferase | H2O + ATP + L-Methionine -> PPi + Phosphate + H+ + S-Adenosyl-L-methionine | cytosol | 2.5.1.6, 2.4.2.13 | EABAIN_10630 | -
5-methyltetrahydropteroyltri-L-glutamate:L-selenohomocysteine Se-methyltransferase | 5-Methyltetrahydropteroyltri-L-glutamate + Selenohomocysteine <-> Tetrahydropteroyltri-L-glutamate + Selenomethionine | cytosol | 2.1.1.14 | EABAIN_06750 | -
ATP:L-selenomethione S-adenosyltransferase | H2O + ATP + Selenomethionine -> PPi + Phosphate + H+ + Se-Adenosylselenomethionine | cytosol | 2.5.1.6, 2.4.2.13 | EABAIN_10630 | -

Genes: EABAIN_10630, EABAIN_06750

Subsystem: S-adenosyl-L-methionine cycle II